One subsystem of 38289.55 (emmamglass/PATHGENN), a genome-scale metabolic model of Corynebacterium jeikeium: 6 reactions and 8 genes.
The model file names no subsystems; reactions are grouped by the subsystem or pathway that their identifiers have in BiGG, VMH, KEGG or MetaCyc, so a group may be only a fragment of its pathway.
Gene identifiers with a prefix, such as coa:DR71_2089, appear to be sequence matches in KEGG and can belong to other species.

- UDP-glucose <=> UDP-galactose in the cytosol. 4-epimerase (EC 5.1.3.2), encoded by coa:DR71_2089 or coa:DR71_1324.
- UDP-galactose <=> UDP-D-galacto-1,4-furanose in the cytosol. UDP-D-galactopyranose furanomutase (EC 5.4.99.9), encoded by clw:CLAC_11935.
- D-Galactose 1-phosphate + UDP-glucose <=> Glucose-1-phosphate + UDP-galactose in the cytosol. UDPglucose:alpha-D-galactose-1-phosphate uridylyltransferase (EC 2.7.7.12), encoded by tna:CTN_1679 or coa:DR71_2042.
- Galactose + ATP <=> ADP + H+ + D-Galactose 1-phosphate in the cytosol. ATP:D-galactose 1-phosphotransferase (EC 2.7.1.6), encoded by coa:DR71_366.
- D-Tagatose 6-phosphate + ATP <=> D-Tagatose 1,6-biphosphate + ADP + H+ in the cytosol. ATP:D-tagatose-6-phosphate 1-phosphotransferase (EC 2.7.1.11, 2.7.1.144, 2.7.1.56), encoded by coa:DR71_1908.
- H2O + Sucrose <=> D-Fructose + ALPHA-D-GLUCOSE in the cytosol. Sucrose Alpha-Glucohydrolase (EC 3.2.1.10, 3.2.1.20, 3.2.1.26), encoded by dco:SAMEA4475696_1400.

Genes: clw:CLAC_11935, coa:DR71_2089, coa:DR71_1324, tna:CTN_1679, coa:DR71_2042, coa:DR71_366, coa:DR71_1908, dco:SAMEA4475696_1400

Subsystem: Galactose metabolism